A KEGG organism pathway
Organism: Taeniopygia guttata (zebra finch) (Eukaryotes > Animals > Birds > Passeriformes)
Derived from the reference map by orthology, which does not show that the pathway is active here.

[Reaction sequence 1]
Step 1: L-Tryptophan => L-Formylkynurenine. L-Tryptophan + Oxygen <=> L-Formylkynurenine (R00678, EC 1.13.11.11, 1.13.11.52). Catalysed by tryptophan 2,3-dioxygenase: TDO2 (100220652); indoleamine 2,3-dioxygenase: IDO2 (100219367).
Step 2: L-Formylkynurenine => L-Kynurenine. L-Formylkynurenine + H2O <=> Formate + L-Kynurenine (R01959, EC 3.5.1.9). Catalysed by arylformamidase: AFMID (100226881).
Step 3: L-Kynurenine => 3-Hydroxy-L-kynurenine. L-Kynurenine + Oxygen + NADPH + H+ <=> 3-Hydroxy-L-kynurenine + NADP+ + H2O (R01960, EC 1.14.13.9). Catalysed by kynurenine 3-monooxygenase: KMO (100222327).
Step 4: 3-Hydroxy-L-kynurenine => 3-Hydroxyanthranilate. 3-Hydroxy-L-kynurenine + H2O <=> 3-Hydroxyanthranilate + L-Alanine (R02668, EC 3.7.1.3). Catalysed by kynureninase: KYNU (100226180).
Step 5: 3-Hydroxyanthranilate => 2-Amino-3-carboxymuconate semialdehyde. 3-Hydroxyanthranilate + Oxygen <=> 2-Amino-3-carboxymuconate semialdehyde (R02665, EC 1.13.11.6). Catalysed by 3-hydroxyanthranilate 3,4-dioxygenase: HAAO (100229666).
Step 6: 2-Amino-3-carboxymuconate semialdehyde => Quinolinate. Quinolinate + H2O <=> 2-Amino-3-carboxymuconate semialdehyde (R04293). Non-enzymatic.
Step 7: Quinolinate => Nicotinate D-ribonucleotide. Nicotinate D-ribonucleotide + Diphosphate + CO2 <=> Quinolinate + 5-Phospho-alpha-D-ribose 1-diphosphate (R03348, EC 2.4.2.19). Catalysed by nicotinate-nucleotide pyrophosphorylase (carboxylating): QPRT (115492671).
Step 8: Nicotinate D-ribonucleotide => Deamino-NAD+. ATP + Nicotinate D-ribonucleotide <=> Diphosphate + Deamino-NAD+ (R03005, EC 2.7.7.1, 2.7.7.18). Catalysed by nicotinamide mononucleotide adenylyltransferase: NMNAT2 (100218081), NMNAT3 (100224396), NMNAT1 (100228007).
Step 9: Deamino-NAD+ => NAD+. ATP + Deamino-NAD+ + L-Glutamine + H2O <=> AMP + Diphosphate + NAD+ + L-Glutamate (R00257, EC 6.3.5.1). Catalysed by NAD+ synthase (glutamine-hydrolysing): NADSYN1 (100219124).

[Reaction sequence 2]
Step 1: D-Glucose 1-phosphate => UDP-glucose. UTP + D-Glucose 1-phosphate <=> Diphosphate + UDP-glucose (R00289, EC 2.7.7.9). Catalysed by UTP--glucose-1-phosphate uridylyltransferase: UGP2 (100217557).
Step 2: UDP-glucose => UDP-glucuronate. UDP-glucose + H2O + 2 NAD+ <=> UDP-glucuronate + 2 NADH + 2 H+ (R00286, EC 1.1.1.22). Catalysed by UDPglucose 6-dehydrogenase: UGDH (100217939).
Step 3: UDP-glucuronate => beta-D-Glucuronoside. UDP-glucuronate + ROH <=> UDP + beta-D-Glucuronoside (R01383, EC 2.4.1.17). Catalysed by glucuronosyltransferase: 100226418, 100229734, 116808581.
Step 4: beta-D-Glucuronoside => D-Glucuronate. H2O + beta-D-Glucuronoside <=> D-Glucuronate + Alcohol (R01478, EC 3.2.1.31). Catalysed by beta-glucuronidase: GUSB (100222352).
Step 5: D-Glucuronate => L-Gulonate. L-Gulonate + NADP+ <=> D-Glucuronate + NADPH + H+ (R01481, EC 1.1.1.2). Catalysed by alcohol dehydrogenase (NADP+): AKR1A1 (100220342).
Step 6: L-Gulonate => L-Gulono-1,4-lactone. L-Gulono-1,4-lactone + H2O <=> L-Gulonate (R02933, EC 3.1.1.17). Catalysed by gluconolactonase: 100230413, RGN (100230441).
Step 7: L-Gulono-1,4-lactone => Ascorbate. L-Gulono-1,4-lactone + Oxygen <=> L-xylo-Hexulonolactone + Hydrogen peroxide (R03184, EC 1.1.3.8). Catalysed by L-gulonolactone oxidase: 115494645. Then: Ascorbate <=> L-xylo-Hexulonolactone (R00647). Non-enzymatic. Alternatively: L-Gulono-1,4-lactone + Oxygen <=> Ascorbate + Hydrogen peroxide (R10053, EC 1.1.3.8). Catalysed by L-gulonolactone oxidase: 115494645.

[Reaction sequence 3 (genes listed for only part of it)]
Step 1: Glycine => 5-Aminolevulinate. Succinyl-CoA + Glycine <=> 5-Aminolevulinate + CoA + CO2 (R00830, EC 2.3.1.37). Catalysed by 5-aminolevulinate synthase: ALAS1 (100231674).
Step 2: 5-Aminolevulinate => Porphobilinogen. 2 5-Aminolevulinate <=> Porphobilinogen + 2 H2O (R00036, EC 4.2.1.24). Catalysed by porphobilinogen synthase: ALAD (100218653).
Step 3: Porphobilinogen => Hydroxymethylbilane. 4 Porphobilinogen + H2O <=> Hydroxymethylbilane + 4 Ammonia (R00084, EC 2.5.1.61). Catalysed by hydroxymethylbilane synthase: HMBS (100231053).
Step 4: Hydroxymethylbilane => Uroporphyrinogen III. Hydroxymethylbilane <=> Uroporphyrinogen III + H2O (R03165, EC 4.2.1.75). Catalysed by uroporphyrinogen-III synthase: UROS (100222432).
Step 5: Uroporphyrinogen III => Coproporphyrinogen III. Uroporphyrinogen III <=> Coproporphyrinogen III + 4 CO2 (R03197, EC 4.1.1.37). Catalysed by uroporphyrinogen decarboxylase: UROD (100223234).
Step 6: Coproporphyrinogen III => Protoporphyrinogen IX. Coproporphyrinogen III + Oxygen <=> Protoporphyrinogen IX + 2 CO2 + 2 H2O (R03220, EC 1.3.3.3). Catalysed by coproporphyrinogen III oxidase: CPOX (100221663).
Step 7: Protoporphyrinogen IX => Protoporphyrin. Protoporphyrinogen IX + 3 Oxygen <=> Protoporphyrin + 3 Hydrogen peroxide (R03222, EC 1.3.3.4). Catalysed by protoporphyrinogen/coproporphyrinogen III oxidase: PPOX (115498411).
Step 8: Protoporphyrin => Heme. Reaction R00310. No gene is listed for this step.

[Reaction sequence 4 (genes listed for only part of it)]
Step 1: 4-Hydroxybenzoate + all-trans-Polyprenyl diphosphate => 4-Hydroxy-3-polyprenylbenzoate. all-trans-Polyprenyl diphosphate + 4-Hydroxybenzoate <=> 4-Hydroxy-3-polyprenylbenzoate + Diphosphate (R05000, EC 2.5.1.39). Catalysed by 4-hydroxybenzoate polyprenyltransferase: COQ2 (100221012).
Step 2: 4-Hydroxy-3-polyprenylbenzoate => 3,4-Dihydroxy-5-polyprenylbenzoate. 4-Hydroxy-3-polyprenylbenzoate + 2 Reduced [2Fe-2S] ferredoxin + Oxygen + 2 H+ <=> 3,4-Dihydroxy-5-polyprenylbenzoate + 2 Oxidized [2Fe-2S] ferredoxin + H2O (R08770, EC 1.14.15.45). Catalysed by 4-hydroxy-3-polyprenylbenzoate 5-hydroxylase / 2-methoxy-6-polyprenylphenol 4-hydroxylase: COQ6 (100222873).
Step 3: 3,4-Dihydroxy-5-polyprenylbenzoate => 3-Methoxy-4-hydroxy-5-polyprenylbenzoate. 3,4-Dihydroxy-5-polyprenylbenzoate + S-Adenosyl-L-methionine <=> 3-Methoxy-4-hydroxy-5-polyprenylbenzoate + S-Adenosyl-L-homocysteine (R08771, EC 2.1.1.114). Catalysed by polyprenyldihydroxybenzoate methyltransferase / 3-demethylubiquinol 3-O-methyltransferase: COQ3 (100226304).
Step 4: 3-Methoxy-4-hydroxy-5-polyprenylbenzoate => 2-Polyprenyl-6-methoxyphenol. 3-Methoxy-4-hydroxy-5-polyprenylbenzoate <=> 2-Polyprenyl-6-methoxyphenol + CO2 (R08772, EC 4.1.1.130). Catalysed by 4-hydroxy-3-methoxy-5-polyprenylbenzoate decarboxylase: COQ4 (100218588).
Step 5: 2-Polyprenyl-6-methoxyphenol => 2-Methoxy-6-all-trans-polyprenyl-1,4-benzoquinol. 2-Polyprenyl-6-methoxyphenol + 2 Reduced [2Fe-2S] ferredoxin + Oxygen + 2 H+ <=> 2-Methoxy-6-all-trans-polyprenyl-1,4-benzoquinol + 2 Oxidized [2Fe-2S] ferredoxin + H2O (R13426, EC 1.14.15.46). Catalysed by 4-hydroxy-3-polyprenylbenzoate 5-hydroxylase / 2-methoxy-6-polyprenylphenol 4-hydroxylase: COQ6.
Step 6: 2-Methoxy-6-all-trans-polyprenyl-1,4-benzoquinol => 5-Methoxy-2-methyl-3-(all-trans-polyprenyl)benzene-1,4-diol. S-Adenosyl-L-methionine + 2-Methoxy-6-all-trans-polyprenyl-1,4-benzoquinol <=> S-Adenosyl-L-homocysteine + 5-Methoxy-2-methyl-3-(all-trans-polyprenyl)benzene-1,4-diol (R09737, EC 2.1.1.201). Catalysed by 2-methoxy-6-polyprenyl-1,4-benzoquinol methylase: COQ5 (100221835).
Step 7: 5-Methoxy-2-methyl-3-(all-trans-polyprenyl)benzene-1,4-diol => 2-Polyprenyl-3-methyl-6-methoxy-1,4-benzoquinone. Reaction R13456. No gene is listed for this step.
Step 8: 2-Polyprenyl-3-methyl-6-methoxy-1,4-benzoquinone => 2-Polyprenyl-3-methyl-5-hydroxy-6-methoxy-1,4-benzoquinone. Reaction R13408. No gene is listed for this step.
Step 9: 2-Polyprenyl-3-methyl-5-hydroxy-6-methoxy-1,4-benzoquinone => Ubiquinone. 2-Polyprenyl-3-methyl-5-hydroxy-6-methoxy-1,4-benzoquinone + S-Adenosyl-L-methionine <=> Ubiquinone + S-Adenosyl-L-homocysteine (R08781, EC 2.1.1.64). Catalysed by polyprenyldihydroxybenzoate methyltransferase / 3-demethylubiquinol 3-O-methyltransferase: COQ3.

[Reaction sequence 5]
Step 1: IMP => N6-(1,2-Dicarboxyethyl)-AMP. GTP + IMP + L-Aspartate <=> GDP + Orthophosphate + N6-(1,2-Dicarboxyethyl)-AMP (R01135, EC 6.3.4.4). Catalysed by adenylosuccinate synthase: ADSS1 (100218499), ADSS2 (100230160).
Step 2: N6-(1,2-Dicarboxyethyl)-AMP => AMP. N6-(1,2-Dicarboxyethyl)-AMP <=> Fumarate + AMP (R01083, EC 4.3.2.2). Catalysed by adenylosuccinate lyase: ADSL (100220571).
Step 3: AMP => ADP. ATP + AMP <=> 2 ADP (R00127, EC 2.7.4.3). Catalysed by adenylate kinase: AK2 (100219949), AK8 (100226314), AK5 (100229919), AK7 (100231546), AK4 (115496245); adenylate kinase: AK6 (100228585); adenylate/nucleoside-diphosphate kinase: AK9 (100218581). Alternatively: Nucleoside triphosphate + AMP <=> NDP + ADP (R00333, EC 2.7.4.10). Catalysed by nucleoside-triphosphate--adenylate kinase: AK3 (100190159).
Step 4: ADP => ATP. ATP + NDP <=> ADP + Nucleoside triphosphate (R00331, EC 2.7.4.6). Catalysed by nucleoside-diphosphate kinase: NME2 (100190757), NME6 (100222652), NME3 (100229249), NME1 (100231279), NME7 (100232302), 115497263; adenylate/nucleoside-diphosphate kinase: AK9.

[Reaction sequence 6]
Step 1: UMP <=> UDP. ATP + UMP <=> ADP + UDP (R00158, EC 2.7.4.14). Catalysed by UMP-CMP kinase: CMPK1 (100229908); UMP-CMP kinase 2, mitochondrial: CMPK2 (100224095).
Step 2: UDP <=> UTP. ATP + UDP <=> ADP + UTP (R00156, EC 2.7.4.6). Catalysed by nucleoside-diphosphate kinase: NME2, NME6, NME3, NME1, NME7, 115497263; adenylate/nucleoside-diphosphate kinase: AK9.
Step 3: UTP => CTP. ATP + UTP + Ammonia <=> ADP + Orthophosphate + CTP (R00571, EC 6.3.4.2). Catalysed by CTP synthase: CTPS2 (100220282), CTPS1 (100231399). Alternatively: ATP + UTP + L-Glutamine + H2O <=> ADP + Orthophosphate + CTP + L-Glutamate (R00573, EC 6.3.4.2). Catalysed by CTP synthase: CTPS2, CTPS1.
Step 4: CTP <=> CDP. ATP + CDP <=> ADP + CTP (R00570, EC 2.7.4.6). Catalysed by nucleoside-diphosphate kinase: NME2, NME6, NME3, NME1, NME7, 115497263; adenylate/nucleoside-diphosphate kinase: AK9.

[Reaction sequence 7]
Step 1: Tetrahydrofolate => 5,10-Methylenetetrahydrofolate. 5,10-Methylenetetrahydrofolate + Glycine + H2O <=> Tetrahydrofolate + L-Serine (R00945, EC 2.1.2.1). Catalysed by glycine hydroxymethyltransferase: SHMT1 (100228021), SHMT2 (100228756).
Step 2: 5,10-Methylenetetrahydrofolate <=> 5,10-Methenyltetrahydrofolate. 5,10-Methylenetetrahydrofolate + NADP+ <=> 5,10-Methenyltetrahydrofolate + NADPH (R01220, EC 1.5.1.5). Catalysed by methylenetetrahydrofolate dehydrogenase (NADP+) / methenyltetrahydrofolate cyclohydrolase / formyltetrahydrofolate synthetase: MTHFD1 (100218066). Alternatively: 5,10-Methylenetetrahydrofolate + NAD+ <=> 5,10-Methenyltetrahydrofolate + NADH (R01218, EC 1.5.1.15). Catalysed by methylenetetrahydrofolate dehydrogenase(NAD+) / 5,10-methenyltetrahydrofolate cyclohydrolase: MTHFD2 (100222836), 100224318.
Step 3: 5,10-Methenyltetrahydrofolate <=> 10-Formyltetrahydrofolate. 5,10-Methenyltetrahydrofolate + H2O <=> 10-Formyltetrahydrofolate + H+ (R01655, EC 3.5.4.9). Catalysed by methylenetetrahydrofolate dehydrogenase (NADP+) / methenyltetrahydrofolate cyclohydrolase / formyltetrahydrofolate synthetase: MTHFD1; methylenetetrahydrofolate dehydrogenase(NAD+) / 5,10-methenyltetrahydrofolate cyclohydrolase: MTHFD2, 100224318.
Step 4: 10-Formyltetrahydrofolate => Tetrahydrofolate. Tetrahydrofolate + Formate + ATP <=> ADP + Orthophosphate + 10-Formyltetrahydrofolate (R00943, EC 6.3.4.3). Catalysed by methylenetetrahydrofolate dehydrogenase (NADP+) / methenyltetrahydrofolate cyclohydrolase / formyltetrahydrofolate synthetase: MTHFD1; monofunctional C1-tetrahydrofolate synthase, mitochondrial: MTHFD1L (100224764).

[Reaction sequence 8]
Step 1: GTP => (8S)-3',8-Cyclo-7,8-dihydroguanosine 5'-triphosphate. GTP + S-Adenosyl-L-methionine + Reduced acceptor <=> (8S)-3',8-Cyclo-7,8-dihydroguanosine 5'-triphosphate + 5'-Deoxyadenosine + L-Methionine + Acceptor (R09394, EC 4.1.99.22). Catalysed by GTP 3',8-cyclase / cyclic pyranopterin monophosphate synthase: MOCS1 (100232601).
Step 2: (8S)-3',8-Cyclo-7,8-dihydroguanosine 5'-triphosphate => Precursor Z. (8S)-3',8-Cyclo-7,8-dihydroguanosine 5'-triphosphate + H2O <=> Precursor Z + Diphosphate (R11372, EC 4.6.1.17). Catalysed by GTP 3',8-cyclase / cyclic pyranopterin monophosphate synthase: MOCS1.
Step 3: Precursor Z => Molybdopterin. Precursor Z + 2 Thiocarboxy-[sulfur-carrier protein] <=> Molybdopterin + 2 Sulfur-carrier protein (R09395, EC 2.8.1.12). Catalysed by molybdopterin synthase catalytic subunit: MOCS2 (100190070).
Step 4: Molybdopterin => Adenylated molybdopterin. ATP + Molybdopterin <=> Diphosphate + Adenylated molybdopterin (R09726, EC 2.7.7.75). Catalysed by gephyrin: GPHN (100221938).
Step 5: Adenylated molybdopterin => Molybdoenzyme molybdenum cofactor. Adenylated molybdopterin + Molybdate <=> Molybdoenzyme molybdenum cofactor + AMP + H2O (R09735, EC 2.10.1.1). Catalysed by gephyrin: GPHN.

[Reaction sequence 9]
Step 1: Octanoyl-[acp] => [Glycine cleavage system H]-N6-octanoyl-L-lysine. Octanoyl-[acp] + Glycine cleavage system H <=> [Glycine cleavage system H]-N6-octanoyl-L-lysine + Acyl-carrier protein (R12428, EC 2.3.1.181). Catalysed by lipoyl(octanoyl) transferase 2: LIPT2 (100225274).
Step 2: [Glycine cleavage system H]-N6-octanoyl-L-lysine => Dihydrolipoylprotein. [Glycine cleavage system H]-N6-octanoyl-L-lysine + [Fe-S] cluster scaffold protein carrying a [4Fe-4S]2+ cluster + 2 S-Adenosyl-L-methionine + 2 Reduced [2Fe-2S] ferredoxin + 8 H+ <=> Dihydrolipoylprotein + [Fe-S] cluster scaffold protein + 2 Hydrogen sulfide + 4 Fe2+ + 2 L-Methionine + 2 5'-Deoxyadenosine + 2 Oxidized [2Fe-2S] ferredoxin (R12424, EC 2.8.1.8). Catalysed by lipoyl synthase: LIAS (100230377).
Step 3: Dihydrolipoylprotein => Enzyme N6-(dihydrolipoyl)lysine. Dihydrolipoylprotein + Lipoyl-carrier protein E2 <=> Glycine cleavage system H + Enzyme N6-(dihydrolipoyl)lysine (R12432, EC 2.3.1.204). Catalysed by lipoyltransferase 1: LIPT1 (100221753).

[Reaction sequence 10]
Step 1: L-Glutamate => gamma-L-Glutamyl-L-cysteine. ATP + L-Glutamate + L-Cysteine <=> ADP + Orthophosphate + gamma-L-Glutamyl-L-cysteine (R00894, EC 6.3.2.2). Catalysed by glutamate---cysteine ligase catalytic subunit: GCLC (100218278); glutamate---cysteine ligase regulatory subunit: GCLM (100231189).
Step 2: gamma-L-Glutamyl-L-cysteine => Glutathione. ATP + gamma-L-Glutamyl-L-cysteine + Glycine <=> ADP + Orthophosphate + Glutathione (R00497, EC 6.3.2.3). Catalysed by glutathione synthase: GSS (100227805).

[Reaction sequence 11]
Step 1: L-Glutamine => Carbamoyl phosphate. 2 ATP + L-Glutamine + HCO3- + H2O <=> 2 ADP + Orthophosphate + L-Glutamate + Carbamoyl phosphate (R00575, EC 6.3.5.5). Catalysed by carbamoyl-phosphate synthase / aspartate carbamoyltransferase / dihydroorotase: CAD (100221353).
Step 2: Carbamoyl phosphate => N-Carbamoyl-L-aspartate. Carbamoyl phosphate + L-Aspartate <=> Orthophosphate + N-Carbamoyl-L-aspartate (R01397, EC 2.1.3.2). Catalysed by carbamoyl-phosphate synthase / aspartate carbamoyltransferase / dihydroorotase: CAD.
Step 3: N-Carbamoyl-L-aspartate => (S)-Dihydroorotate. (S)-Dihydroorotate + H2O <=> N-Carbamoyl-L-aspartate (R01993, EC 3.5.2.3). Catalysed by carbamoyl-phosphate synthase / aspartate carbamoyltransferase / dihydroorotase: CAD.
Step 4: (S)-Dihydroorotate => Orotate. (S)-Dihydroorotate + Quinone <=> Orotate + Hydroquinone (R01868, EC 1.3.5.2). Catalysed by dihydroorotate dehydrogenase: DHODH (100218929).
Step 5: Orotate + 5-Phospho-alpha-D-ribose 1-diphosphate => Orotidine 5'-phosphate. Orotidine 5'-phosphate + Diphosphate <=> Orotate + 5-Phospho-alpha-D-ribose 1-diphosphate (R01870, EC 2.4.2.10). Catalysed by uridine monophosphate synthetase: UMPS (100229392).
Step 6: Orotidine 5'-phosphate => UMP. Orotidine 5'-phosphate <=> UMP + CO2 (R00965, EC 4.1.1.23). Catalysed by uridine monophosphate synthetase: UMPS.

[Reaction sequence 12 (genes listed for only part of it)]
Step 1: L-Aspartate => Iminoaspartate. L-Aspartate + NAD+ <=> Iminoaspartate + NADH + H+ (R07410, EC 1.4.1.21). Catalysed by aspartate dehydrogenase: ASPDH (115491539). Alternatively: L-Aspartate + NADP+ <=> Iminoaspartate + NADPH + H+ (R07407, EC 1.4.1.21). Catalysed by aspartate dehydrogenase: ASPDH.
Step 2: Iminoaspartate => Quinolinate. Reaction R04292. No gene is listed for this step.
Step 3: Quinolinate => Nicotinate D-ribonucleotide. Reaction R03348 (QPRT), as in step 7 of reaction sequence 1.
Step 4: Nicotinate D-ribonucleotide => Deamino-NAD+. Reaction R03005 (NMNAT2, NMNAT3, NMNAT1), as in step 8 of reaction sequence 1.
Step 5: Deamino-NAD+ => NAD+. Reaction R00257 (NADSYN1), as in step 9 of reaction sequence 1.

[Reaction sequence 13]
Step 1: Octanoyl-[acp] => [Lipoyl-carrier protein E2]-N6-octanoyl-L-lysine. Octanoyl-[acp] + Lipoyl-carrier protein E2 <=> [Lipoyl-carrier protein E2]-N6-octanoyl-L-lysine + Acyl-carrier protein (R12427, EC 2.3.1.181). Catalysed by lipoyltransferase 1: LIPT1.
Step 2: [Lipoyl-carrier protein E2]-N6-octanoyl-L-lysine => Enzyme N6-(dihydrolipoyl)lysine. [Lipoyl-carrier protein E2]-N6-octanoyl-L-lysine + [Fe-S] cluster scaffold protein carrying a [4Fe-4S]2+ cluster + 2 S-Adenosyl-L-methionine + 2 Reduced [2Fe-2S] ferredoxin + 8 H+ <=> Enzyme N6-(dihydrolipoyl)lysine + [Fe-S] cluster scaffold protein + 2 Hydrogen sulfide + 4 Fe2+ + 2 L-Methionine + 2 5'-Deoxyadenosine + 2 Oxidized [2Fe-2S] ferredoxin (R12423, EC 2.8.1.8). Catalysed by lipoyl synthase: LIAS.
Step 3: From the substrate of step 1: Octanoyl-[acp] => [Glycine cleavage system H]-N6-octanoyl-L-lysine. Reaction R12428 (LIPT2), as in step 1 of reaction sequence 9.
Step 4: [Glycine cleavage system H]-N6-octanoyl-L-lysine => Dihydrolipoylprotein. Reaction R12424 (LIAS), as in step 2 of reaction sequence 9.

[Further reactions]
L-Glutamate => L-Glutamyl-tRNA(Glu). tRNA(Glu) + L-Glutamate + ATP <=> L-Glutamyl-tRNA(Glu) + Diphosphate + AMP (R05578, EC 6.1.1.17). Catalysed by glutamyl-tRNA synthetase: EARS2 (100230202); bifunctional glutamyl/prolyl-tRNA synthetase: EPRS1 (100218061).
Malonyl-[acp] methyl ester => 3-Ketoglutaryl-[acp] methyl ester. Malonyl-[acp] methyl ester + Malonyl-[acyl-carrier protein] <=> 3-Ketoglutaryl-[acp] methyl ester + CO2 + Acyl-carrier protein (R10115, EC 2.3.1.179). Catalysed by 3-oxoacyl-[acyl-carrier-protein] synthase II: OXSM (100227384).
Glutaryl-[acp] methyl ester => 3-Ketopimeloyl-[acp] methyl ester. Glutaryl-[acp] methyl ester + Malonyl-[acyl-carrier protein] <=> 3-Ketopimeloyl-[acp] methyl ester + CO2 + Acyl-carrier protein (R10119, EC 2.3.1.179). Catalysed by 3-oxoacyl-[acyl-carrier-protein] synthase II: OXSM.
Riboflavin => FMN. ATP + Riboflavin <=> ADP + FMN (R00549, EC 2.7.1.26). Catalysed by riboflavin kinase: RFK (100222512).
FMN => FAD. ATP + FMN <=> Diphosphate + FAD (R00161, EC 2.7.7.2). Catalysed by FAD synthetase: FLAD1 (100226988).
Cob(II)yrinate a,c diamide => Adenosyl cobyrinate a,c diamide. 2 ATP + 2 Cob(II)yrinate a,c diamide + [Reduced NADPH---hemoprotein reductase] <=> 2 Triphosphate + 2 Adenosyl cobyrinate a,c diamide + [Oxidized NADPH---hemoprotein reductase] (R12184, EC 2.5.1.17). Catalysed by cob(I)alamin adenosyltransferase: MMAB (100190292).
Coproporphyrinogen III => Coproporphyrin III. Coproporphyrinogen III + 3 Oxygen <=> Coproporphyrin III + 3 Hydrogen peroxide (R04178, EC 1.3.3.15). Catalysed by protoporphyrinogen/coproporphyrinogen III oxidase: PPOX.
D-Fructose 6-phosphate => D-Mannose 6-phosphate. D-Mannose 6-phosphate <=> D-Fructose 6-phosphate (R00772, EC 5.3.1.8). Catalysed by mannose-6-phosphate isomerase: MPI (115496604).
D-Mannose 6-phosphate <=> D-Mannose 1-phosphate (R01818, EC 5.4.2.8). Catalysed by phosphomannomutase: PMM2 (100223597), PMM1 (100231151).
D-Mannose 1-phosphate => GDP-mannose. GTP + D-Mannose 1-phosphate <=> Diphosphate + GDP-mannose (R00885, EC 2.7.7.13). Catalysed by mannose-1-phosphate guanylyltransferase: GMPPA (100228462), 115497028.
Dihydropteroate => Dihydrofolate. ATP + Dihydropteroate + L-Glutamate <=> ADP + Orthophosphate + Dihydrofolate (R02237, EC 6.3.2.17). Catalysed by folylpolyglutamate synthase: FPGS (100223385).
Dihydrofolate <=> Tetrahydrofolate. Tetrahydrofolate + NAD+ <=> Dihydrofolate + NADH + H+ (R00936, EC 1.5.1.3). Catalysed by dihydrofolate reductase: DHFR (100229812).
Dihydrofolate <=> Tetrahydrofolate. Tetrahydrofolate + NADP+ <=> Dihydrofolate + NADPH + H+ (R00939, EC 1.5.1.3). Catalysed by dihydrofolate reductase: DHFR.
2-Oxo-3-hydroxy-4-phosphobutanoate <=> O-Phospho-4-hydroxy-L-threonine. O-Phospho-4-hydroxy-L-threonine + 2-Oxoglutarate <=> 2-Oxo-3-hydroxy-4-phosphobutanoate + L-Glutamate (R05085, EC 2.6.1.52). Catalysed by phosphoserine aminotransferase: PSAT1 (100217791).
Pyridoxine phosphate => Pyridoxal phosphate. Pyridoxine phosphate + Oxygen <=> Hydrogen peroxide + Pyridoxal phosphate (R00278, EC 1.4.3.5). Catalysed by pyridoxamine 5'-phosphate oxidase: PNPO (115490711).
Pantetheine 4'-phosphate => Dephospho-CoA. ATP + Pantetheine 4'-phosphate <=> Diphosphate + Dephospho-CoA (R03035, EC 2.7.7.3). Catalysed by phosphopantetheine adenylyltransferase / dephospho-CoA kinase: COASY (101233652).
Thiamin monophosphate => Thiamine. Thiamin monophosphate + H2O <=> Thiamine + Orthophosphate (R02135, EC 3.1.3.1). Catalysed by alkaline phosphatase: 100219277, 100228856, 100231768, ALPL (100232729).
Thiamine => Thiamin diphosphate. ATP + Thiamine <=> AMP + Thiamin diphosphate (R00619, EC 2.7.6.2). Catalysed by thiamine pyrophosphokinase: TPK1 (100220081).
L-Valine <=> 3-Methyl-2-oxobutanoic acid. L-Valine + 2-Oxoglutarate <=> 3-Methyl-2-oxobutanoic acid + L-Glutamate (R01214, EC 2.6.1.42). Catalysed by branched-chain amino acid aminotransferase: BCAT1 (100225395).
Pantothenate => D-4'-Phosphopantothenate. ATP + Pantothenate <=> ADP + D-4'-Phosphopantothenate (R03018, EC 2.7.1.33). Catalysed by type II pantothenate kinase: PANK1 (100220803), PANK2 (100226291), PANK3 (100226807).
D-4'-Phosphopantothenate => (R)-4'-Phosphopantothenoyl-L-cysteine. ATP + D-4'-Phosphopantothenate + L-Cysteine <=> AMP + Diphosphate + (R)-4'-Phosphopantothenoyl-L-cysteine (R04230, EC 6.3.2.51). Catalysed by phosphopantothenate---cysteine ligase (ATP): PPCS (100190089).
Dephospho-CoA => CoA. ATP + Dephospho-CoA <=> ADP + CoA (R00130, EC 2.7.1.24). Catalysed by phosphopantetheine adenylyltransferase / dephospho-CoA kinase: COASY.
3-Aminopropanal => beta-Alanine. 3-Aminopropanal + NAD+ + H2O <=> beta-Alanine + NADH + H+ (R00904, EC 1.2.1.3). Catalysed by aldehyde dehydrogenase (NAD+): ALDH2 (100217978).
7,8-Dihydroneopterin 3'-triphosphate => 7,8-Dihydroneopterin. 7,8-Dihydroneopterin 3'-triphosphate + 3 H2O <=> 7,8-Dihydroneopterin + 3 Orthophosphate (R04620, EC 3.1.3.1). Catalysed by alkaline phosphatase: 100219277, 100228856, 100231768, ALPL.
Phylloquinol => Vitamin K1 epoxide. Gla protein + Vitamin K1 epoxide + H2O <=> Gla protein precursor + Phylloquinol + CO2 + Oxygen (R05144, EC 4.1.1.90). Catalysed by vitamin K-dependent gamma-carboxylase: GGCX (100221126).
Vitamin K1 epoxide => Phylloquinone. Phylloquinone + Oxidized dithiothreitol + H2O <=> Vitamin K1 epoxide + Dithiothreitol (R03511, EC 1.17.4.4). Catalysed by vitamin-K-epoxide reductase (warfarin-sensitive): VKORC1L1 (100230928).
Heme => Heme O. Heme + H2O + trans,trans-Farnesyl diphosphate <=> Heme O + Diphosphate (R07411, EC 2.5.1.141). Catalysed by heme o synthase: COX10 (100229692).
Heme O => Heme A. Heme O + H2O + 2 Acceptor <=> Heme A + 2 Reduced acceptor (R07412, EC 1.17.99.9). Catalysed by heme a synthase: COX15 (100232471).
GTP => 7,8-Dihydroneopterin 3'-triphosphate. GTP + H2O <=> 7,8-Dihydroneopterin 3'-triphosphate + Formate (R00424, EC 3.5.4.16). Catalysed by GTP cyclohydrolase IA: GCH1 (100221053).
7,8-Dihydroneopterin 3'-triphosphate => 6-Pyruvoyltetrahydropterin. 7,8-Dihydroneopterin 3'-triphosphate <=> 6-Pyruvoyltetrahydropterin + Triphosphate (R04286, EC 4.2.3.12). Catalysed by 6-pyruvoyltetrahydropterin/6-carboxytetrahydropterin synthase: PTS (100190535).
6-Pyruvoyltetrahydropterin => Tetrahydrobiopterin. Tetrahydrobiopterin + 2 NADP+ <=> 6-Pyruvoyltetrahydropterin + 2 NADPH + 2 H+ (R08208, EC 1.1.1.153). Catalysed by sepiapterin reductase: SPR (115494779).
Menaquinol => 2,3-Epoxymenaquinone. 2,3-Epoxymenaquinone + Gla protein + H2O <=> Menaquinol + Gla protein precursor + CO2 + Oxygen (R09991, EC 4.1.1.90). Catalysed by vitamin K-dependent gamma-carboxylase: GGCX.
2,3-Epoxymenaquinone => Menaquinone. 2,3-Epoxymenaquinone + Dithiothreitol <=> Menaquinone + Oxidized dithiothreitol + H2O (R09992, EC 1.17.4.4). Catalysed by vitamin-K-epoxide reductase (warfarin-sensitive): VKORC1L1.
NAD+ => NADP+. ATP + NAD+ <=> ADP + NADP+ (R00104, EC 2.7.1.23). Catalysed by NAD+ kinase: NADK (100220598), NADK2 (100230014).
Dihydrofolate <=> Folate. Dihydrofolate + NAD+ <=> Folate + NADH + H+ (R02235, EC 1.5.1.3). Catalysed by dihydrofolate reductase: DHFR.
Folate => Tetrahydrofolate. Tetrahydrofolate + 2 NAD+ <=> Folate + 2 NADH + 2 H+ (R00937, EC 1.5.1.3). Catalysed by dihydrofolate reductase: DHFR.
Tetrahydrofolate <=> THF-L-glutamate. ATP + Tetrahydrofolate + L-Glutamate <=> ADP + Orthophosphate + THF-L-glutamate (R00942, EC 6.3.2.17). Catalysed by folylpolyglutamate synthase: FPGS.
Folate => Tetrahydrofolate. Tetrahydrofolate + 2 NADP+ <=> Folate + 2 NADPH + 2 H+ (R00940, EC 1.5.1.3). Catalysed by dihydrofolate reductase: DHFR.
Dihydrofolate <=> Folate. Dihydrofolate + NADP+ <=> Folate + NADPH + H+ (R02236, EC 1.5.1.3). Catalysed by dihydrofolate reductase: DHFR.
Enzyme N6-(dihydrolipoyl)lysine <=> Enzyme N6-(lipoyl)lysine. Enzyme N6-(dihydrolipoyl)lysine + NAD+ <=> Enzyme N6-(lipoyl)lysine + NADH + H+ (R07618, EC 1.8.1.4). Catalysed by dihydrolipoyl dehydrogenase: DLD (100230199).
beta-Carotene => Retinal. beta-Carotene + Oxygen <=> 2 Retinal (R00032, EC 1.13.11.63). Catalysed by beta-carotene 15,15'-dioxygenase: BCO1 (100228904).
Pyridoxal <=> Pyridoxal phosphate. Pyridoxal phosphate + H2O <=> Pyridoxal + Orthophosphate (R00173, EC 3.1.3.74). Catalysed by pyridoxal phosphatase: PDXP (101234251); pyridoxal phosphate phosphatase PHOSPHO2: PHOSPHO2 (100219816).
Pyridoxal <=> Pyridoxal phosphate. ATP + Pyridoxal <=> ADP + Pyridoxal phosphate (R00174, EC 2.7.1.35). Catalysed by pyridoxine kinase: PDXK (100227066).
L-Methionine => S-Adenosyl-L-methionine. Orthophosphate + Diphosphate + S-Adenosyl-L-methionine <=> ATP + L-Methionine + H2O (R00177, EC 2.5.1.6). Catalysed by S-adenosylmethionine synthetase: MAT2A (100219681), MAT1A (100222200), MAT2B (100226730).
Nicotinate => Nicotinate D-ribonucleotide. Nicotinate D-ribonucleotide + Diphosphate + ADP + Orthophosphate <=> Nicotinate + 5-Phospho-alpha-D-ribose 1-diphosphate + ATP + H2O + H+ (R01724, EC 6.3.4.21). Catalysed by nicotinate phosphoribosyltransferase: NAPRT (100231979).
Cob(I)alamin => Cobamide coenzyme. ATP + Cob(I)alamin <=> Triphosphate + Cobamide coenzyme (R01492, EC 2.5.1.17). Catalysed by cob(I)alamin adenosyltransferase: MMAB.
Pyridoxine <=> Pyridoxine phosphate. ATP + Pyridoxine <=> ADP + Pyridoxine phosphate (R01909, EC 2.7.1.35). Catalysed by pyridoxine kinase: PDXK.
Pyridoxine <=> Pyridoxine phosphate. Pyridoxine + Orthophosphate <=> Pyridoxine phosphate + H2O (R01911, EC 3.1.3.74). Catalysed by pyridoxal phosphatase: PDXP; pyridoxal phosphate phosphatase PHOSPHO2: PHOSPHO2.
Retinol <=> Retinal. Retinol + NAD+ <=> Retinal + NADH + H+ (R02124, EC 1.1.1.105). Catalysed by all-trans-retinol dehydrogenase (NAD+): SDR16C5 (100224990), 100231724.
3-(4-Hydroxyphenyl)pyruvate => Homogentisate. 3-(4-Hydroxyphenyl)pyruvate + Oxygen <=> Homogentisate + CO2 (R02521, EC 1.13.11.27). Catalysed by 4-hydroxyphenylpyruvate dioxygenase: HPD (100224777).
L-Cysteine => [Enzyme]-S-sulfanylcysteine. [Enzyme]-cysteine + L-Cysteine <=> [Enzyme]-S-sulfanylcysteine + L-Alanine (R07460, EC 2.8.1.7). Catalysed by cysteine desulfurase: NFS1 (100220384).
Retinol <=> Retinal. Retinol + NADP+ <=> Retinal + NADPH + H+ (R08379, EC 1.1.1.300). Catalysed by short-chain dehydrogenase/reductase 3: DHRS3 (100221618); retinol dehydrogenase 12: 100226769.
7,8-Dihydrobiopterin => Tetrahydrobiopterin. Tetrahydrobiopterin + NADP+ <=> 7,8-Dihydrobiopterin + NADPH + H+ (R11765, EC 1.5.1.3). Catalysed by dihydrofolate reductase: DHFR.
THF-polyglutamate <=> THF-polyglutamate. ATP + THF-polyglutamate(n) + L-Glutamate <=> ADP + Orthophosphate + THF-polyglutamate(n+1) (R04241, EC 6.3.2.17). Catalysed by folylpolyglutamate synthase: FPGS.
THF-polyglutamate => Tetrahydrofolate. THF-polyglutamate + (n-1) H2O <=> Tetrahydrofolate + (n-1) L-Glutamate (R04242, EC 3.4.19.9). Catalysed by gamma-glutamyl hydrolase: GGH (100220150).

Name of this pathway: Biosynthesis of cofactors - Taeniopygia guttata (zebra finch)
KEGG pathway tgu01240
Class: Pathway map

[Modules complete in this genome]
Ubiquinone biosynthesis, eukaryotes, 4-hydroxybenzoate + polyprenyl-PP => ubiquinone (M00128)
Ascorbate biosynthesis, animals, glucose-1P => ascorbate (M00129)
Adenine ribonucleotide biosynthesis, IMP => ADP,ATP (M00049)
Pyrimidine ribonucleotide biosynthesis, UMP => UDP/UTP,CDP/CTP (M00052)
C1-unit interconversion, eukaryotes (M00141)
Glutathione biosynthesis, glutamate => glutathione (M00118)
Heme biosynthesis, animals and fungi, glycine => heme (M00868)
Tetrahydrobiopterin biosynthesis, GTP => BH4 (M00842)
Lipoic acid biosynthesis, eukaryotes, octanoyl-ACP => dihydrolipoyl-H (M00882)
Lipoic acid biosynthesis, animals and bacteria, octanoyl-ACP => dihydrolipoyl-H => dihydrolipoyl-E2 (M00883)
Molybdenum cofactor biosynthesis, GTP => molybdenum cofactor (M00880)
NAD biosynthesis, tryptophan => quinolinate => NAD (M00912)
